Histidine metabolism in an organism or community that the file does not name
Subsystem of SRR9220107.asm1 (Gibbons-Lab/2021_microbiome_course_data), a genome-scale metabolic model of an organism or community that the file does not name. It holds 13 reactions and 14 genes.
The model file names no subsystems; reactions are grouped by the subsystem or pathway that their identifiers have in BiGG, VMH, KEGG or MetaCyc, so a group may be only a fragment of its pathway.

1. Phosphoribosylpyrophosphate synthetase (PRPPS), EC 2.7.6.1
   ATP + Alpha-D-Ribose 5-phosphate ⇌ AMP + H+ + 5-Phospho-alpha-D-ribose 1-diphosphate  (cytosol)
   Genes: k141_136_10

2. ATP phosphoribosyltransferase (ATPPRT), EC 2.4.2.17
   ATP + 5-Phospho-alpha-D-ribose 1-diphosphate → Diphosphate + 1-(5-Phosphoribosyl)-ATP  (cytosol)
   Genes: k141_148_72

3. Phosphoribosyl-ATP pyrophosphatase (PRATPP), EC 3.6.1.31
   H2O + 1-(5-Phosphoribosyl)-ATP → H+ + Diphosphate + 1-(5-Phosphoribosyl)-AMP  (cytosol)
   Genes: k141_148_65 or k141_148_71 or k141_256_95

4. Phosphoribosyl-AMP cyclohydrolase (PRAMPC), EC 3.5.4.19
   H2O + 1-(5-Phosphoribosyl)-AMP → 1-(5-Phosphoribosyl)-5-[(5-phosphoribosylamino)methylideneamino]imidazole-4-carboxamide  (cytosol)
   Genes: k141_148_65 or k141_148_71

5. 1-(5-phosphoribosyl)-5-[(5-phosphoribosylamino)methylideneamino)imidazole-4-carboxamide isomerase (PRMICI), EC 5.3.1.16
   1-(5-Phosphoribosyl)-5-[(5-phosphoribosylamino)methylideneamino]imidazole-4-carboxamide ⇌ 5-[(5-phospho-1-deoxyribulos-1-ylamino)methylideneamino]-1-(5-phosphoribosyl)imidazole-4-carboxamide  (cytosol)
   Genes: k141_148_67

6. Imidazole-glycerol-3-phosphate synthase (IG3PS), EC 2.4.2.-, 4.1.3.-
   L-Glutamine + 5-[(5-phospho-1-deoxyribulos-1-ylamino)methylideneamino]-1-(5-phosphoribosyl)imidazole-4-carboxamide → 5-Amino-1-(5-Phospho-D-ribosyl)imidazole-4-carboxamide + D-erythro-1-(Imidazol-4-yl)glycerol 3-phosphate + L-Glutamate + H+  (cytosol)
   Genes: k141_148_66 or k141_148_68 or (k141_148_66 and k141_148_68)

7. Imidazoleglycerol-phosphate dehydratase (IGPDH), EC 4.2.1.19
   D-erythro-1-(Imidazol-4-yl)glycerol 3-phosphate → H2O + 3-(Imidazol-4-yl)-2-oxopropyl phosphate  (cytosol)
   Genes: k141_148_69

8. Histidinol-phosphate transaminase (HSTPT), EC 2.6.1.9
   L-Glutamate + 3-(Imidazol-4-yl)-2-oxopropyl phosphate → 2-Oxoglutarate + L-Histidinol phosphate  (cytosol)
   Genes: k141_117_4 or k141_148_70 or k141_165_27 or k141_256_60

9. Histidinol-phosphatase (HISTP), EC 3.1.3.15
   H2O + L-Histidinol phosphate → L-Histidinol + Phosphate  (cytosol)
   Genes: k141_148_69 or k141_260_12

10. Histidinol dehydrogenase, cytosol (HDH), EC 1.1.1.23
   H2O + L-Histidinol + 2 NAD+ → 3 H+ + L-Histidine + 2 NADH  (cytosol)
   Genes: k141_148_71

11. Histidinol dehydrogenase (HISTD), EC 1.1.1.23
   H2O + L-Histidinol + 2 NAD+ → 3 H+ + L-Histidine + 2 NADH  (cytosol)
   Genes: k141_148_71

12. Histidinol dehydrogenase step (Histidinal forming) (HISTDa)
   L-Histidinol + NAD+ ⇌ H+ + L-histidinal + NADH  (cytosol)
   Genes: k141_148_71

13. Histidinol dehydrogenase (histidine forming) (HISTDb)
   H2O + L-histidinal + NAD+ → 2 H+ + L-Histidine + NADH  (cytosol)
   Genes: k141_148_71

Genes: k141_148_72, k141_148_71, k141_148_69, k141_260_12, k141_117_4, k141_148_70, k141_165_27, k141_256_60, k141_148_66, k141_148_68, k141_148_65, k141_256_95, k141_148_67, k141_136_10